One subsystem of AGORA2 Pseudomonas putida F1, a genome-scale metabolic model of Pseudomonas putida F1, version 2.01: 206 reactions and 107 genes.
Reactions are grouped by the subsystem they have in other AGORA2 strains.

1. Demand for ATP, Cytosolic
   ATP + H2O → ADP + H+ + phosphate  (cytoplasm)
   MetaNetX MNXR892

2. DNA replication
   → DNA replication  (cytoplasm)
   Genes: g.1033.peg.4858 and g.1033.peg.1581 and g.1033.peg.615 and (g.1033.peg.4041 or g.1033.peg.920) and g.1033.peg.4752 and g.1033.peg.2733 and g.1033.peg.2464 and g.1033.peg.3400 and unknown genes and g.1033.peg.4410 and g.1033.peg.4082 and g.1033.peg.4534 and g.1033.peg.3491 and g.1033.peg.395 and unknown gene and g.1033.peg.3058 and unknown gene and (g.1033.peg.3243 or g.1033.peg.4799) and g.1033.peg.4060 and g.1033.peg.563 and g.1033.peg.3716 and g.1033.peg.777

3. Protein biosynthesis
   → Protein biosynthesis  (cytoplasm)
   Genes: g.1033.peg.3926 and g.1033.peg.4536 and g.1033.peg.2987 and g.1033.peg.4841 and g.1033.peg.3148 and g.1033.peg.3752 and g.1033.peg.4348 and g.1033.peg.4051 and (g.1033.peg.2562 or g.1033.peg.206) and g.1033.peg.4966 and g.1033.peg.4416 and g.1033.peg.4005 and unknown gene and g.1033.peg.3500 and g.1033.peg.951 and g.1033.peg.4797 and g.1033.peg.5009 and g.1033.peg.4429 and g.1033.peg.4917 and g.1033.peg.4402 and g.1033.peg.4755 and g.1033.peg.4694 and g.1033.peg.2330 and g.1033.peg.4072 and g.1033.peg.4315 and g.1033.peg.4137 and g.1033.peg.3550 and g.1033.peg.313 and g.1033.peg.4853 and g.1033.peg.5053 and g.1033.peg.5309 and g.1033.peg.4025 and g.1033.peg.3778 and g.1033.peg.2849 and g.1033.peg.2577 and g.1033.peg.4739 and g.1033.peg.4962 and g.1033.peg.5153 and g.1033.peg.4713 and g.1033.peg.4356 and g.1033.peg.4584 and g.1033.peg.2165 and g.1033.peg.4388 and g.1033.peg.4147 and g.1033.peg.4413 and g.1033.peg.4042 and g.1033.peg.3837 and g.1033.peg.4252 and g.1033.peg.5311 and g.1033.peg.4290 and g.1033.peg.3720 and g.1033.peg.4843 and g.1033.peg.4281 and g.1033.peg.4521 and g.1033.peg.4251 and g.1033.peg.4814 and g.1033.peg.5102 and g.1033.peg.4624 and g.1033.peg.5089 and g.1033.peg.4165 and g.1033.peg.5251 and g.1033.peg.3245 and g.1033.peg.4908 and g.1033.peg.4764 and g.1033.peg.4403 and g.1033.peg.3368 and g.1033.peg.392 and g.1033.peg.3611 and g.1033.peg.4015 and g.1033.peg.2829 and g.1033.peg.604 and g.1033.peg.4134 and g.1033.peg.4555 and g.1033.peg.4973 and unknown gene and g.1033.peg.5326 and g.1033.peg.4066

4. RNA transcription
   → RNA transcription  (cytoplasm)
   Genes: g.1033.peg.3142 and g.1033.peg.3972 and g.1033.peg.3121 and g.1033.peg.4448 and unknown gene and g.1033.peg.4674 and g.1033.peg.3273 and g.1033.peg.4649 and g.1033.peg.4948 and unknown gene and g.1033.peg.3169 and unknown gene and g.1033.peg.4510

Boundary reactions, cytoplasm, leaves the system: 4-Hydroxy-benzyl alcohol; 5-deoxyribose; 5-Methylthio-D-ribose; S-Adenosyl-4-methylthio-2-oxobutanoate; Sodium; Biotin; 5-Deoxyadenosine; L-homocysteine; KDO(2)-lipid IV(A) with laurate; [ThiS protein].

Boundary reactions, cytoplasm, both ways: 4,5-dihydroxy-2,3-pentanedione; Produced biomass; Sulfur; Thiocarboxy-[ThiS protein].

Boundary reactions, extracellular, both ways: 1,5-Diaminopentane; meso-2,6-Diaminoheptanedioate; 2-Hydroxyphenylacetate; L-dopa; 3-methyl-2-oxopentanoate; 4-Aminobutanoate; 4-Aminobenzoate; 4-Amino-5-hydroxymethyl-2-methylpyrimidine; 4-hydroxyphenylacetate; 5-Aminosalicylic Acid (Mesalamine); 5-Fluorouracil; 5-hydroxy-L-tryptophan; 7-Aminoclonazepam; L-cysteate(1-); 4-Aminobenzoyl-Beta-Alanine; Acetate; Acetoacetate; Acetaldehyde; N-acetyl-D-glucosamine; Adenine; Adenosylcobalamin; 2-Oxoglutarate; D-alanine; L-alanine; L-alanyl-L-aspartate; L-alanyl-L-glutamine; L-alanyl-L-glutamate; L-alanylglycine; L-alanyl-L-histidine; L-alanyl-L-leucine; L-alanyl-L-threonine; Allantoin; 7-Amino Nitrozepam; Arbutin; L-arginine; Arsenobetaine; L-asparagine; arsenite; arsenate; L-aspartate; (R)-3-hydroxybutyrate; Butyrate; butanesulfonate; benzoate; Benzamide; Balsalazide; calcium(2+); Cob(I)alamin; Cob(II)alamin; Cadmium; L-cysteinylglycine; Chloramphenicol; Choline; Citrate; Chloride; Carbon dioxide; Co2+; cytosine; Cu2+; Cyanate; Clonazepam; 5,6-Dihydro-5-fluorouracil; 2,3-dihydroxicinnamic acid; 3-(2,3-Dihydroxyphenyl)propanoate; Dopamine; 2-deoxy-D-ribose; Ethanolamine; ethanesulfonate; Ethanol; 5-Fluorocytosine; Fe3+; D-Fructose; Fumarate; D-Galactarate; D-Galactonate; galactitol; D-Galacturonate; D-Glucosamine; D-glucose; D-gluconate; D-glucarate(2-); D-glucuronate; L-glutamate; Glycine; Glycyl-L-asparagine; Glycyl-L-aspartate; glycine betaine; Glycerol; Glycerol 3-phosphate; Gly-Cys; Glycyl-L-glutamine; Glycyl-L-glutamate; Glycylleucine; Glycyl-L-methionine; Glycylphenylalanine; Glycylproline; Glycyl-L-tyrosine; Guanine; proton; Water; Hydrogen sulfide; Hexadecanoate (n-C16:0); hexanesulfonate; Hg2+; L-histidine; Hypoxanthine; L-isoleucine; Isethionic acid; Isovalerate, 3-Methylbutanoate; potassium; D-lactate; L-lactate; L-leucine; L-lysine; L-malate; Maltose; D-Mannose; methanol; D-Methionine; L-methionine; L-methionyl-L-alanine; L-Methionine Sulfoxide; magnesium; Mn2+; D-Mannitol; 3-(n-Morpholino)Propanesulfonic Acid; Menaquinone 8; methanesulfonate; Sodium; Nicotinate; Nicotinamide; Nitrosochloramphenicol; Neoprontosil; Ammonium; NMN; Nitrite; Nitrate; Nitrazepam, Benzalin, Neozepam; O2; octadecanoate (n-C18:0); Olsalazine; Ornithine; oxalate(2-); Lead; L-phenylalanine; Protoheme; keto-phenylpyruvate; hydrogenphosphate; Pimelate; (R)-Pantothenate.

Boundary reactions, extracellular, both ways: Propionate; Diphosphate; Phenylpropanoate; L-proline; Prontosil; Putrescine; Pyridoxamine; Pyridoxal; Pyridoxine; Pyruvate; D-ribose; Salicin; Sulfanilamide; D-glucitol; D-serine; L-serine; sulfate; Spermidine; Serotonin; Sulfasalazine; Succinate; Sucrose; sulfoacetate; Sulfapyridine; 1,2,4-Triaminobenzene; Taurine; Thiamin; Trehalose; L-tryptophan; Tryptamine; thiosulfate(2-); tetradecanoate (n-C14:0); L-tyrosine; uracil; Urea; L-valine; Xanthine; Zinc.

Genes: g.1033.peg.4858, g.1033.peg.1581, g.1033.peg.615, g.1033.peg.4041, g.1033.peg.920, g.1033.peg.4752, g.1033.peg.2733, g.1033.peg.2464, g.1033.peg.3400, g.1033.peg.4410, g.1033.peg.4082, g.1033.peg.4534, g.1033.peg.3491, g.1033.peg.395, g.1033.peg.3058, g.1033.peg.3243, g.1033.peg.4799, g.1033.peg.4060, g.1033.peg.563, g.1033.peg.3716, g.1033.peg.777, g.1033.peg.3926, g.1033.peg.4536, g.1033.peg.2987, g.1033.peg.4841, g.1033.peg.3148, g.1033.peg.3752, g.1033.peg.4348, g.1033.peg.4051, g.1033.peg.2562, g.1033.peg.206, g.1033.peg.4966, g.1033.peg.4416, g.1033.peg.4005, g.1033.peg.3500, g.1033.peg.951, g.1033.peg.4797, g.1033.peg.5009, g.1033.peg.4429, g.1033.peg.4917, g.1033.peg.4402, g.1033.peg.4755, g.1033.peg.4694, g.1033.peg.2330, g.1033.peg.4072, g.1033.peg.4315, g.1033.peg.4137, g.1033.peg.3550, g.1033.peg.313, g.1033.peg.4853, g.1033.peg.5053, g.1033.peg.5309, g.1033.peg.4025, g.1033.peg.3778, g.1033.peg.2849, g.1033.peg.2577, g.1033.peg.4739, g.1033.peg.4962, g.1033.peg.5153, g.1033.peg.4713, g.1033.peg.4356, g.1033.peg.4584, g.1033.peg.2165, g.1033.peg.4388, g.1033.peg.4147, g.1033.peg.4413, g.1033.peg.4042, g.1033.peg.3837, g.1033.peg.4252, g.1033.peg.5311, g.1033.peg.4290, g.1033.peg.3720, g.1033.peg.4843, g.1033.peg.4281, g.1033.peg.4521, g.1033.peg.4251, g.1033.peg.4814, g.1033.peg.5102, g.1033.peg.4624, g.1033.peg.5089, g.1033.peg.4165, g.1033.peg.5251, g.1033.peg.3245, g.1033.peg.4908, g.1033.peg.4764, g.1033.peg.4403, g.1033.peg.3368, g.1033.peg.392, g.1033.peg.3611, g.1033.peg.4015, g.1033.peg.2829, g.1033.peg.604, g.1033.peg.4134, g.1033.peg.4555, g.1033.peg.4973, g.1033.peg.5326, g.1033.peg.4066, g.1033.peg.3142, g.1033.peg.3972, g.1033.peg.3121, g.1033.peg.4448, g.1033.peg.4674, g.1033.peg.3273, g.1033.peg.4649, g.1033.peg.4948, g.1033.peg.3169, g.1033.peg.4510

Subsystem: Exchange/demand reaction